A KEGG organism pathway
Organism: Clostridium tetani E88 (Prokaryotes > Bacteria > Clostridia > Clostridium)
The steps and any description are KEGG's general ones. This genome's genes are matched to them by orthology.

[Genes]
* CTC_00823: aspartate racemase [K01779; EC 5.1.1.13]

This pathway is Nonribosomal peptide structures - Clostridium tetani E88.
KEGG pathway ctc01054
Class: Metabolism > Metabolism of terpenoids and polyketides
